One subsystem of MEint2729_SEED_model (celawson87/reverseEcology), a genome-scale metabolic model of an organism or community that the file does not name: 8 reactions and 8 genes.
The model file names no subsystems; reactions are grouped by the subsystem or pathway that their identifiers have in BiGG, VMH, KEGG or MetaCyc, so a group may be only a fragment of its pathway.

- L-Homoserine + Acetyl-CoA => O-Acetyl-L-homoserine + CoA in the cytosol_0. Acetyl-CoA:L-homoserine O-acetyltransferase (EC 2.3.1.31), encoded by kb|g.261676.CDS.689.
- O-Acetyl-L-homoserine + H2S2O3 + trdrd => trdox + Homocysteine + Sulfite + Acetate in the cytosol_0. O-Acetyl-L-homoserine acetate-lyase (adding methanethiol) (EC 2.5.1.49), encoded by kb|g.261676.CDS.404 or kb|g.261676.CDS.203.
- 5-Methyltetrahydrofolate + Homocysteine <=> L-Methionine + Tetrahydrofolate in the cytosol_0. 5-Methyltetrahydrofolate:L-homocysteine S-methyltransferase (EC 2.1.1.14), encoded by kb|g.261676.CDS.1240.
- L-Methionine + ATP + H2O => Phosphate + S-Adenosyl-L-methionine + PPi in the cytosol_0. ATP:L-methione S-adenosyltransferase (EC 2.5.1.6), encoded by kb|g.261676.CDS.794.
- trdox + L-Methionine + H2O <=> L-Methionine S-oxide + trdrd in the cytosol_0. L-methionine:oxidized-thioredoxin S-oxidoreductase (EC 1.8.4.13), encoded by kb|g.261676.CDS.1587.
- H2O + S-Adenosyl-homocysteine <=> Adenosine + Homocysteine in the cytosol_0. S-Adenosyl-L-homocysteine hydrolase (EC 3.3.1.1), encoded by kb|g.261676.CDS.1583 or kb|g.261676.CDS.673.
- O-Acetyl-L-homoserine + H2S => H+ + Homocysteine + Acetate in the cytosol_0. O-Acetyl-L-homoserine acetate-lyase (adding methanethiol) (EC 4.2.99.10), encoded by kb|g.261676.CDS.404 or kb|g.261676.CDS.203.
- H2S + O-Succinyl-L-homoserine => H+ + Succinate + Homocysteine in the cytosol_0. O-Succinyl-L-homoserine succinate-lyase (adding cysteine) (EC 2.5.1.48), encoded by kb|g.261676.CDS.404 or kb|g.261676.CDS.203.

Subsystem: Cysteine and methionine metabolism